Cardiolipin Biosynthesis CL(15:0/15:1(9Z)/18:1(9Z)/24:1(11Z)) (PW011719)

Organism: Saccharomyces cerevisiae S288C
Source: YMDB

Proteins
Probable 1-acyl-sn-glycerol-3-phosphate acyltransferase (SLC1, YDL052C, P33333); Glycerol-3-phosphate O-acyltransferase 1 (GPT1, YBL011W, P32784); Glycerol-3-phosphate O-acyltransferase 2 (GPT2, YKR067W, P36148); Lysophospholipid acyltransferase (ALE1, YOR175C, Q08548); CDP-diacylglycerol--glycerol-3-phosphate 3-phosphatidyltransferase (PGS1, YCL004W, P25578); Phosphatidate cytidylyltransferase (CDS1, YBR029C, P38221); Cardiolipin synthase (CRD1, YDL142C, Q07560); Lipase 5 (TGL5, YOR081C, Q12043); Lipase 4 (TGL4, YKR089C, P36165); Phosphatidylglycerophosphatase GEP4, mitochondrial (GEP4, YHR100C, P38812); Taz1p (N1NWI7); Cld1p (N1P9W4); Mitochondrial distribution and morphology protein 35 (MDM35, YKL053C-A, O60200); Mitochondrial distribution and morphology protein 10 (MDM10, YAL010C, P18409); Maintenance of mitochondrial morphology protein 1 (MMM1, YLL006W, P41800); Mitochondrial distribution and morphology protein 34 (MDM34, YGL219C, P53083); Phosphatidate cytidylyltransferase, mitochondrial (TAM41, YGR046W, P53230); Protein UPS1, mitochondrial (UPS1, YLR193C, Q05776); Lysophosphatidic acid:oleoyl-CoA acyltransferase 1 (LOA1, YPR139C, Q06508); Mitochondrial distribution and morphology protein 12 (MDM12, YOL009C, Q92328)

Metabolites
Coenzyme A; Glycerol 3-phosphate; Pyrophosphate; LPA(16:0/0:0); Cytidine triphosphate; Palmityl-CoA; Dihydroxyacetone phosphate; Cytidine monophosphate; NADPH; NADP; hexadec-2-enoyl-CoA; palmitoyl-CoA; hydron; water; phosphate; PA(16:0/16:1(9Z)); CL(15:0/15:1(9Z)/18:1(9Z)/24:1(11Z)); 1-MLCL(0:0/16:0/16:0/16:0); 2-MLCL(16:0/16:0/16:0/0:0); CDP-DG(15:0/15:1(9Z)); CDP-DG(18:1(9Z)/24:1(11Z)); PA(15:0/15:1(9Z)); PGP(15:0/15:1(9Z)); PG(15:0/15:1(9Z)); Glycerone phosphate

Reactions of these enzymes among the pathway's metabolites
1. PA(15:0/15:1(9Z)) + Hydrogen Ion + Cytidine triphosphate => Pyrophosphate + CDP-DG(15:0/15:1(9Z)); enzyme: Phosphatidate cytidylyltransferase (CDS1), Phosphatidate cytidylyltransferase, mitochondrial (TAM41)
2. CDP-DG(15:0/15:1(9Z)) + Glycerol 3-phosphate => PGP(15:0/15:1(9Z)) + Hydrogen Ion + Cytidine monophosphate; enzyme: CDP-diacylglycerol--glycerol-3-phosphate 3-phosphatidyltransferase (PGS1)
3. PGP(15:0/15:1(9Z)) + Water => Phosphate + PG(15:0/15:1(9Z)); enzyme: Phosphatidylglycerophosphatase GEP4, mitochondrial (GEP4)
4. PG(15:0/15:1(9Z)) + CDP-DG(18:1(9Z)/24:1(11Z)) => Cytidine monophosphate + Hydrogen Ion + CL(15:0/15:1(9Z)/18:1(9Z)/24:1(11Z)); enzyme: Cardiolipin synthase (CRD1)
5. CL(15:0/15:1(9Z)/18:1(9Z)/24:1(11Z)) => 1-MLCL(0:0/16:0/16:0/16:0); enzyme: Cld1p (N1P9W4)
6. 2-MLCL(16:0/16:0/16:0/0:0) => CL(15:0/15:1(9Z)/18:1(9Z)/24:1(11Z)); enzyme: Taz1p (N1NWI7)